A KEGG organism pathway
Organism: Pseudoalteromonas xiamenensis (Prokaryotes > Bacteria > other Gammaproteobacteria > Pseudoalteromonas) (part 3 of 7)
The steps and any description are KEGG's general ones. This genome's genes are matched to them by orthology.

Reaction sequence 31 (genes listed for only part of it)
Step 7: D-Fructose 6-phosphate + D-Glyceraldehyde 3-phosphate <=> D-Erythrose 4-phosphate + D-Xylulose 5-phosphate. Reaction R01067 (tkt, J5O05_14455, J5O05_14460), as in step 8 of reaction sequence 3.
Step 8: D-Erythrose 4-phosphate + Glycerone phosphate <=> Sedoheptulose 1,7-bisphosphate. Sedoheptulose 1,7-bisphosphate <=> Glycerone phosphate + D-Erythrose 4-phosphate (R01829, EC 4.1.2.13). Catalysed by fructose-bisphosphate aldolase, class II: J5O05_12700.
Step 9: From the product of step 7: D-Erythrose 4-phosphate + D-Fructose 6-phosphate <=> Sedoheptulose 7-phosphate + D-Glyceraldehyde 3-phosphate. Reaction R08575 (tal), as in step 7 of reaction sequence 3.
Step 10: From the product of step 8: Sedoheptulose 1,7-bisphosphate <=> Sedoheptulose 7-phosphate. Reaction R01845. No gene is listed for this step.
Step 11: Sedoheptulose 7-phosphate + D-Glyceraldehyde 3-phosphate <=> D-Ribose 5-phosphate + D-Xylulose 5-phosphate. Reaction R01641 (tkt, J5O05_14455, J5O05_14460), as in step 6 of reaction sequence 3.
Step 12: D-Ribose 5-phosphate <=> D-Ribulose 5-phosphate. Reaction R01056 (rpiA), as in step 5 of reaction sequence 3.
Step 13: From the product of step 11: D-Xylulose 5-phosphate <=> D-Ribulose 5-phosphate. Reaction R01529 (rpe), as in step 4 of reaction sequence 3.
Step 14: D-Ribulose 5-phosphate <=> D-Ribulose 1,5-bisphosphate. ATP + D-Ribulose 5-phosphate <=> ADP + D-Ribulose 1,5-bisphosphate (R01523, EC 2.7.1.19). Catalysed by phosphoribulokinase: J5O05_08730.

Reaction sequence 32 (genes listed for only part of it)
Step 1: L-Methionine <=> S-Adenosyl-L-methionine. Orthophosphate + Diphosphate + S-Adenosyl-L-methionine <=> ATP + L-Methionine + H2O (R00177, EC 2.5.1.6). Catalysed by S-adenosylmethionine synthetase: J5O05_13100.
Step 2: S-Adenosyl-L-methionine <=> S-Adenosylmethioninamine. Reaction R00178 (speD), as in step 3 of reaction sequence 15.
Step 3: S-Adenosylmethioninamine <=> 5'-Methylthioadenosine. Reaction R01920 (speE, J5O05_12305), as in step 4 of reaction sequence 15.
Step 4: 5'-Methylthioadenosine <=> 5-Methylthio-D-ribose. 5'-Methylthioadenosine + H2O <=> Adenine + 5-Methylthio-D-ribose (R01401, EC 3.2.2.9). Catalysed by adenosylhomocysteine nucleosidase: mtnN (J5O05_05585).
Step 5: 5-Methylthio-D-ribose <=> S-Methyl-5-thio-D-ribose 1-phosphate. ATP + 5-Methylthio-D-ribose <=> ADP + S-Methyl-5-thio-D-ribose 1-phosphate (R04143, EC 2.7.1.100). Catalysed by 5-methylthioribose kinase: mtnK (J5O05_09010).
- Alternative to steps 4-5: 5'-Methylthioadenosine <=> S-Methyl-5-thio-D-ribose 1-phosphate. 5'-Methylthioadenosine + Orthophosphate <=> Adenine + S-Methyl-5-thio-D-ribose 1-phosphate (R01402, EC 2.4.2.28). Catalysed by purine-nucleoside/S-methyl-5'-thioadenosine phosphorylase / adenosine deaminase: pgeF (J5O05_02815).
Step 6: S-Methyl-5-thio-D-ribose 1-phosphate <=> S-Methyl-5-thio-D-ribulose 1-phosphate (R04420, EC 5.3.1.23). Catalysed by methylthioribose-1-phosphate isomerase: mtnA (J5O05_09005).
Step 7: S-Methyl-5-thio-D-ribulose 1-phosphate <=> 2,3-Diketo-5-methylthiopentyl-1-phosphate. S-Methyl-5-thio-D-ribulose 1-phosphate <=> 2,3-Diketo-5-methylthiopentyl-1-phosphate + H2O (R07392, EC 4.2.1.109). Catalysed by methylthioribulose-1-phosphate dehydratase: J5O05_08990.
Step 8: 2,3-Diketo-5-methylthiopentyl-1-phosphate <=> 2-Hydroxy-3-keto-5-methylthiopentenyl-1-phosphate. Reaction R07393. No gene is listed for this step.
Step 9: 2-Hydroxy-3-keto-5-methylthiopentenyl-1-phosphate <=> 1,2-Dihydroxy-5-(methylthio)pent-1-en-3-one. Reaction R07394. No gene is listed for this step.
- Alternative to steps 8-9: 2,3-Diketo-5-methylthiopentyl-1-phosphate <=> 1,2-Dihydroxy-5-(methylthio)pent-1-en-3-one. 2,3-Diketo-5-methylthiopentyl-1-phosphate + H2O <=> 1,2-Dihydroxy-5-(methylthio)pent-1-en-3-one + Orthophosphate (R07395, EC 3.1.3.77). Catalysed by enolase-phosphatase E1: mtnC (J5O05_08995).
Step 10: 1,2-Dihydroxy-5-(methylthio)pent-1-en-3-one <=> 4-Methylthio-2-oxobutanoic acid. 1,2-Dihydroxy-5-(methylthio)pent-1-en-3-one + Oxygen <=> 4-Methylthio-2-oxobutanoic acid + Formate (R07364, EC 1.13.11.54). Catalysed by 1,2-dihydroxy-3-keto-5-methylthiopentene dioxygenase: J5O05_09000.
Step 11: 4-Methylthio-2-oxobutanoic acid => L-Methionine. Reaction R07396 or R12507. No gene is listed for this step.

Reaction sequence 33 (genes listed for only part of it)
Step 1: Acetyl-CoA + Oxaloacetate <=> Citrate. Citrate + CoA <=> Acetyl-CoA + H2O + Oxaloacetate (R00351, EC 2.3.3.5). Catalysed by 2-methylcitrate synthase: prpC (J5O05_17915).
Step 2: Citrate <=> Isocitrate. Reaction R01325 then R01900 or R01324. No gene is listed for this step.
Step 3: Isocitrate <=> 2-Oxoglutarate. Isocitrate + NADP+ <=> Oxalosuccinate + NADPH + H+ (R01899, EC 1.1.1.42). Catalysed by isocitrate dehydrogenase: J5O05_00255. Then: Oxalosuccinate <=> 2-Oxoglutarate + CO2 (R00268, EC 1.1.1.42). Catalysed by isocitrate dehydrogenase: J5O05_00255. Alternatively: Isocitrate + NADP+ <=> 2-Oxoglutarate + CO2 + NADPH + H+ (R00267, EC 1.1.1.42). Catalysed by isocitrate dehydrogenase: J5O05_00255. Alternatively: Isocitrate + NAD+ <=> 2-Oxoglutarate + CO2 + NADH + H+ (R00709, EC 1.1.1.41). Catalysed by isocitrate dehydrogenase (NAD+): J5O05_20215.
Step 4: 2-Oxoglutarate + Enzyme N6-(lipoyl)lysine => [Dihydrolipoyllysine-residue succinyltransferase] S-succinyldihydrolipoyllysine. Reaction R00621 (J5O05_00585), as in step 1 of reaction sequence 12. Then: Reaction R03316 (J5O05_00585), as in step 1 of reaction sequence 12. Alternatively: Reaction R01700 (J5O05_00585), as in step 1 of reaction sequence 12.
Step 5: [Dihydrolipoyllysine-residue succinyltransferase] S-succinyldihydrolipoyllysine => Succinyl-CoA + Enzyme N6-(dihydrolipoyl)lysine. Reaction R02570 (odhB), as in step 2 of reaction sequence 12.
Step 6: Enzyme N6-(dihydrolipoyl)lysine <=> Enzyme N6-(lipoyl)lysine. Reaction R07618 (lpdA), as in step 3 of reaction sequence 12.
Step 7: Succinyl-CoA <=> Succinate. Reaction R00405 (sucD, sucC), as in step 4 of reaction sequence 12.
Step 8: Succinate <=> Fumarate. Reaction R02164 (sdhA, J5O05_00580, sdhC, sdhD), as in step 5 of reaction sequence 12.
Step 9: Fumarate <=> (S)-Malate. Reaction R01082 (J5O05_03185), as in step 6 of reaction sequence 12.
Step 10: (S)-Malate <=> Oxaloacetate. Reaction R00342 (mdh), as in step 7 of reaction sequence 12.

Reaction sequence 34 (genes listed for only part of it)
Step 1: L-Glutamate <=> L-Glutamyl-tRNA(Glu). tRNA(Glu) + L-Glutamate + ATP <=> L-Glutamyl-tRNA(Glu) + Diphosphate + AMP (R05578, EC 6.1.1.17). Catalysed by glutamyl-tRNA synthetase: J5O05_06145.
Step 2: L-Glutamyl-tRNA(Glu) <=> (S)-4-Amino-5-oxopentanoate. Reaction R04109 (hemA), as in step 1 of reaction sequence 9.
Step 3: (S)-4-Amino-5-oxopentanoate <=> 5-Aminolevulinate. Reaction R02272 (J5O05_08235), as in step 2 of reaction sequence 9.
Step 4: 5-Aminolevulinate <=> Porphobilinogen. Reaction R00036 (hemB), as in step 3 of reaction sequence 9.
Step 5: Porphobilinogen <=> Hydroxymethylbilane. Reaction R00084 (hemC), as in step 4 of reaction sequence 9.
Step 6: Hydroxymethylbilane <=> Uroporphyrinogen III. Reaction R03165 (J5O05_09285), as in step 5 of reaction sequence 9.
Step 7: Uroporphyrinogen III <=> Coproporphyrinogen III. Uroporphyrinogen III <=> Coproporphyrinogen III + 4 CO2 (R03197, EC 4.1.1.37). Catalysed by uroporphyrinogen decarboxylase: hemE (J5O05_10415).
Step 8: Coproporphyrinogen III <=> Protoporphyrinogen IX. Reaction R03220 or R06895. No gene is listed for this step.
Step 9: Protoporphyrinogen IX <=> Protoporphyrin. Protoporphyrinogen IX + 3 Acceptor <=> Protoporphyrin + 3 Reduced acceptor (R12605, EC 1.3.99.-). Catalysed by protoporphyrinogen IX oxidase: J5O05_13050.
Step 10: Protoporphyrin <=> Heme. Protoporphyrin + Fe2+ <=> Heme + 2 H+ (R00310, EC 4.98.1.1). Catalysed by protoporphyrin/coproporphyrin ferrochelatase: J5O05_18295.

Reaction sequence 35 (genes listed for only part of it)
Step 1: L-Proline <=> L-Prolyl-[pcp]. L-Proline + Peptidyl-carrier protein + ATP <=> L-Prolyl-[pcp] + AMP + Diphosphate (R06746, EC 6.2.1.53). Catalysed by peptidyl carrier protein: J5O05_20790.
Step 2: L-Prolyl-[pcp] <=> Pyrrole-2-carbonyl-[pcp]. L-Prolyl-[pcp] + 2 Electron-transferring flavoprotein <=> Pyrrole-2-carbonyl-[pcp] + 2 Reduced electron-transferring flavoprotein (R06747, EC 1.3.8.14). Catalysed by L-prolyl-PCP dehydrogenase: J5O05_20760.
Step 3: Pyrrole-2-carbonyl-[pcp] <=> Pyrrolyl-2-carboxyl-S-[acyl-carrier protein]. Pyrrole-2-carbonyl-[pcp] + Acyl-carrier protein <=> Pyrrolyl-2-carboxyl-S-[acyl-carrier protein] + Peptidyl-carrier protein (R11665, EC 2.3.1.-). Catalysed by beta-ketoacyl ACP synthase: J5O05_20805.
Step 4: Pyrrolyl-2-carboxyl-S-[acyl-carrier protein] <=> 4-Hydroxy-2,2'-bipyrrole-5-methanol. Pyrrolyl-2-carboxyl-S-[acyl-carrier protein] + Malonyl-CoA + L-Serine <=> 4-Hydroxy-2,2'-bipyrrole-5-methanol + CoA + Acyl-carrier protein + 2 CO2 + H2O (R11667). Catalysed by 4-hydroxy-2,2'-bipyrrole-5-methanol synthase: J5O05_20795.
Step 5: 4-Hydroxy-2,2'-bipyrrole-5-methanol <=> 4-Hydroxy-2,2'-bipyrrole-5-carbaldehyde. 4-Hydroxy-2,2'-bipyrrole-5-methanol + NADP+ <=> 4-Hydroxy-2,2'-bipyrrole-5-carbaldehyde + NADPH + H+ (R11668). Catalysed by 4-hydroxy-2,2'-bipyrrole-5-methanol dehydrogenase: J5O05_20815. Alternatively: 4-Hydroxy-2,2'-bipyrrole-5-methanol + NAD+ <=> 4-Hydroxy-2,2'-bipyrrole-5-carbaldehyde + NADH + H+ (R11669). Catalysed by 4-hydroxy-2,2'-bipyrrole-5-methanol dehydrogenase: J5O05_20815.
Step 6: 4-Hydroxy-2,2'-bipyrrole-5-carbaldehyde <=> 4-Methoxy-2,2'-bipyrrole-5-carbaldehyde. Reaction R11670. No gene is listed for this step.
Step 7: New starting compound: trans-2-Octenal <=> (S)-3-Acetyloctanal. Pyruvate + trans-2-Octenal <=> (S)-3-Acetyloctanal + CO2 (R11141, EC 2.2.1.12). Catalysed by 3-acetyloctanal synthase: J5O05_20775.
Step 8: (S)-3-Acetyloctanal <=> 2-Methyl-3-n-amyl-dihydropyrrole. Reaction R11672. No gene is listed for this step.
Step 9: 2-Methyl-3-n-amyl-dihydropyrrole <=> 2-Methyl-3-n-amyl-pyrrole. 2-Methyl-3-n-amyl-dihydropyrrole + FAD <=> 2-Methyl-3-n-amyl-pyrrole + FADH2 (R11661). Catalysed by 2-methyl-3-n-amyl-dihydropyrrolel dehydrogenase: J5O05_20765.
Step 10: 4-Methoxy-2,2'-bipyrrole-5-carbaldehyde + 2-Methyl-3-n-amyl-pyrrole <=> Prodigiosin. 4-Methoxy-2,2'-bipyrrole-5-carbaldehyde + 2-Methyl-3-n-amyl-pyrrole + ATP <=> Prodigiosin + ADP + Orthophosphate (R11662). Catalysed by prodigiosin/undecylprodigiosin synthetase: J5O05_20770.

Reaction sequence 36 (genes listed for only part of it)
Step 1: L-Aspartate <=> 4-Phospho-L-aspartate. Reaction R00480 (thrA), as in step 1 of reaction sequence 6.
Step 2: 4-Phospho-L-aspartate <=> L-Aspartate 4-semialdehyde. Reaction R02291 (J5O05_03685, asd), as in step 2 of reaction sequence 6.
Step 3: L-Aspartate 4-semialdehyde <=> L-Homoserine. L-Homoserine + NAD+ <=> L-Aspartate 4-semialdehyde + NADH + H+ (R01773, EC 1.1.1.3). Catalysed by bifunctional aspartokinase / homoserine dehydrogenase 1: thrA. Alternatively: L-Homoserine + NADP+ <=> L-Aspartate 4-semialdehyde + NADPH + H+ (R01775, EC 1.1.1.3). Catalysed by bifunctional aspartokinase / homoserine dehydrogenase 1: thrA.
Step 4: L-Homoserine <=> O-Succinyl-L-homoserine. Succinyl-CoA + L-Homoserine <=> CoA + O-Succinyl-L-homoserine (R01777, EC 2.3.1.46). Catalysed by homoserine O-acetyltransferase/O-succinyltransferase: J5O05_10755; homoserine O-succinyltransferase/O-acetyltransferase: metA (J5O05_13975).
Step 5: O-Succinyl-L-homoserine <=> L-Cystathionine. Reaction R03260. No gene is listed for this step.
Step 6: From the product of step 3: L-Homoserine <=> O-Phospho-L-homoserine. Reaction R01771. No gene is listed for this step.
Step 7: O-Phospho-L-homoserine <=> L-Cystathionine. Reaction R13363. No gene is listed for this step.
Step 8: L-Cystathionine <=> L-Homocysteine. L-Cystathionine + H2O <=> L-Homocysteine + Ammonia + Pyruvate (R01286, EC 4.4.1.13). Catalysed by cysteine-S-conjugate beta-lyase: J5O05_00245.
Step 9: L-Homocysteine <=> L-Methionine. 5-Methyltetrahydrofolate + L-Homocysteine <=> Tetrahydrofolate + L-Methionine (R00946, EC 2.1.1.13). Catalysed by 5-methyltetrahydrofolate--homocysteine methyltransferase: J5O05_13980, metH (J5O05_13985). Alternatively: 5-Methyltetrahydropteroyltri-L-glutamate + L-Homocysteine <=> Tetrahydropteroyltri-L-glutamate + L-Methionine (R04405, EC 2.1.1.14). Catalysed by 5-methyltetrahydropteroyltriglutamate--homocysteine methyltransferase: metE (J5O05_16535), J5O05_18820.

Reaction sequence 37 (genes listed for only part of it)
Step 1: D-Glyceraldehyde 3-phosphate + Pyruvate <=> 1-Deoxy-D-xylulose 5-phosphate. Pyruvate + D-Glyceraldehyde 3-phosphate <=> 1-Deoxy-D-xylulose 5-phosphate + CO2 (R05636, EC 2.2.1.7). Catalysed by 1-deoxy-D-xylulose-5-phosphate synthase: dxs (J5O05_13625).
Step 2: 1-Deoxy-D-xylulose 5-phosphate <=> 2-C-Methyl-D-erythritol 4-phosphate. 2-C-Methyl-D-erythritol 4-phosphate + NADP+ <=> 1-Deoxy-D-xylulose 5-phosphate + NADPH + H+ (R05688, EC 1.1.1.267). Catalysed by 1-deoxy-D-xylulose-5-phosphate reductoisomerase: ispC (J5O05_15470).
Step 3: 2-C-Methyl-D-erythritol 4-phosphate <=> 4-(Cytidine 5'-diphospho)-2-C-methyl-D-erythritol. 2-C-Methyl-D-erythritol 4-phosphate + CTP <=> 4-(Cytidine 5'-diphospho)-2-C-methyl-D-erythritol + Diphosphate (R05633, EC 2.7.7.60). Catalysed by 2-C-methyl-D-erythritol 4-phosphate cytidylyltransferase: ispD (J5O05_12595).
Step 4: 4-(Cytidine 5'-diphospho)-2-C-methyl-D-erythritol <=> 2-Phospho-4-(cytidine 5'-diphospho)-2-C-methyl-D-erythritol. 4-(Cytidine 5'-diphospho)-2-C-methyl-D-erythritol + ATP <=> 2-Phospho-4-(cytidine 5'-diphospho)-2-C-methyl-D-erythritol + ADP (R05634, EC 2.7.1.148). Catalysed by 4-diphosphocytidyl-2-C-methyl-D-erythritol kinase: ispE (J5O05_14890).
Step 5: 2-Phospho-4-(cytidine 5'-diphospho)-2-C-methyl-D-erythritol <=> 2-C-Methyl-D-erythritol 2,4-cyclodiphosphate. 2-Phospho-4-(cytidine 5'-diphospho)-2-C-methyl-D-erythritol <=> 2-C-Methyl-D-erythritol 2,4-cyclodiphosphate + CMP (R05637, EC 4.6.1.12). Catalysed by 2-C-methyl-D-erythritol 2,4-cyclodiphosphate synthase: ispF (J5O05_12600).
Step 6: 2-C-Methyl-D-erythritol 2,4-cyclodiphosphate <=> 1-Hydroxy-2-methyl-2-butenyl 4-diphosphate. 2-C-Methyl-D-erythritol 2,4-cyclodiphosphate + 2 Reduced ferredoxin <=> 1-Hydroxy-2-methyl-2-butenyl 4-diphosphate + H2O + 2 Oxidized ferredoxin (R08689, EC 1.17.7.1). Catalysed by (E)-4-hydroxy-3-methylbut-2-enyl-diphosphate synthase: ispG (J5O05_06880). Alternatively: 1-Hydroxy-2-methyl-2-butenyl 4-diphosphate + H2O + Oxidized flavodoxin <=> 2-C-Methyl-D-erythritol 2,4-cyclodiphosphate + Reduced flavodoxin (R10859, EC 1.17.7.3). Catalysed by (E)-4-hydroxy-3-methylbut-2-enyl-diphosphate synthase: ispG.
Step 7: 1-Hydroxy-2-methyl-2-butenyl 4-diphosphate <=> Isopentenyl diphosphate. 1-Hydroxy-2-methyl-2-butenyl 4-diphosphate + 2 Reduced ferredoxin + 2 H+ <=> Isopentenyl diphosphate + 2 Oxidized ferredoxin + H2O (R05884, EC 1.17.7.4). Catalysed by 4-hydroxy-3-methylbut-2-en-1-yl diphosphate reductase: ispH (J5O05_15375).
Step 8: Isopentenyl diphosphate <=> Dimethylallyl diphosphate. Reaction R01123. No gene is listed for this step.

Reaction sequence 38 (genes listed for only part of it)
Step 1: Malonyl-[acyl-carrier protein] <=> Malonyl-[acp] methyl ester. S-Adenosyl-L-methionine + Malonyl-[acyl-carrier protein] <=> S-Adenosyl-L-homocysteine + Malonyl-[acp] methyl ester (R09543, EC 2.1.1.197). Catalysed by malonyl-CoA O-methyltransferase: J5O05_01505.
Step 2: Malonyl-[acp] methyl ester <=> 3-Ketoglutaryl-[acp] methyl ester. Malonyl-[acp] methyl ester + Malonyl-[acyl-carrier protein] <=> 3-Ketoglutaryl-[acp] methyl ester + CO2 + Acyl-carrier protein (R10115, EC 2.3.1.179, 2.3.1.41). Catalysed by 3-oxoacyl-[acyl-carrier-protein] synthase I: fabB; 3-oxoacyl-[acyl-carrier-protein] synthase II: fabF.
Step 3: 3-Ketoglutaryl-[acp] methyl ester <=> 3-Hydroxyglutaryl-[acp] methyl ester. 3-Ketoglutaryl-[acp] methyl ester + NADPH + H+ <=> 3-Hydroxyglutaryl-[acp] methyl ester + NADP+ (R10116, EC 1.1.1.100). Catalysed by 3-oxoacyl-[acyl-carrier protein] reductase: J5O05_01770.
Step 4: 3-Hydroxyglutaryl-[acp] methyl ester <=> Enoylglutaryl-[acp] methyl ester. 3-Hydroxyglutaryl-[acp] methyl ester <=> Enoylglutaryl-[acp] methyl ester + H2O (R10117, EC 4.2.1.59). Catalysed by 3-hydroxyacyl-[acyl-carrier-protein] dehydratase: fabZ.
Step 5: Enoylglutaryl-[acp] methyl ester <=> Glutaryl-[acp] methyl ester. Reaction R10118. No gene is listed for this step.
Step 6: Glutaryl-[acp] methyl ester <=> 3-Ketopimeloyl-[acp] methyl ester. Glutaryl-[acp] methyl ester + Malonyl-[acyl-carrier protein] <=> 3-Ketopimeloyl-[acp] methyl ester + CO2 + Acyl-carrier protein (R10119, EC 2.3.1.179, 2.3.1.41). Catalysed by 3-oxoacyl-[acyl-carrier-protein] synthase I: fabB; 3-oxoacyl-[acyl-carrier-protein] synthase II: fabF.
Step 7: 3-Ketopimeloyl-[acp] methyl ester <=> 3-Hydroxypimeloyl-[acp] methyl ester. 3-Ketopimeloyl-[acp] methyl ester + NADPH + H+ <=> 3-Hydroxypimeloyl-[acp] methyl ester + NADP+ (R10120, EC 1.1.1.100). Catalysed by 3-oxoacyl-[acyl-carrier protein] reductase: J5O05_01770.
Step 8: 3-Hydroxypimeloyl-[acp] methyl ester <=> Enoylpimeloyl-[acp] methyl ester. 3-Hydroxypimeloyl-[acp] methyl ester <=> Enoylpimeloyl-[acp] methyl ester + H2O (R10121, EC 4.2.1.59). Catalysed by 3-hydroxyacyl-[acyl-carrier-protein] dehydratase: fabZ.
Step 9: Enoylpimeloyl-[acp] methyl ester <=> Pimeloyl-[acyl-carrier protein] methyl ester. Reaction R10122. No gene is listed for this step.
Step 10: Pimeloyl-[acyl-carrier protein] methyl ester <=> Pimeloyl-[acyl-carrier protein]. Pimeloyl-[acyl-carrier protein] methyl ester + H2O <=> Pimeloyl-[acyl-carrier protein] + Methanol (R09725, EC 3.1.1.85). Catalysed by pimeloyl-[acyl-carrier protein] methyl ester esterase: bioH (J5O05_10900).

Reaction sequence 39 (genes listed for only part of it)
Step 1: 5-Phospho-alpha-D-ribose 1-diphosphate + L-Glutamine <=> 5-Phosphoribosylamine. 5-Phosphoribosylamine + Diphosphate + L-Glutamate <=> L-Glutamine + 5-Phospho-alpha-D-ribose 1-diphosphate + H2O (R01072, EC 2.4.2.14). Catalysed by amidophosphoribosyltransferase: purF (J5O05_03630).
Step 2: 5-Phosphoribosylamine <=> 5'-Phosphoribosylglycinamide. ATP + 5-Phosphoribosylamine + Glycine <=> ADP + Orthophosphate + 5'-Phosphoribosylglycinamide (R04144, EC 6.3.4.13). Catalysed by phosphoribosylamine---glycine ligase: purD (J5O05_12725).
Step 3: 5'-Phosphoribosylglycinamide <=> 5'-Phosphoribosyl-N-formylglycinamide. Reaction R04325 or R06974. No gene is listed for this step.
Step 4: 5'-Phosphoribosyl-N-formylglycinamide <=> 2-(Formamido)-N1-(5'-phosphoribosyl)acetamidine. ATP + 5'-Phosphoribosyl-N-formylglycinamide + L-Glutamine + H2O <=> ADP + Orthophosphate + 2-(Formamido)-N1-(5'-phosphoribosyl)acetamidine + L-Glutamate (R04463, EC 6.3.5.3). Catalysed by phosphoribosylformylglycinamidine synthase: purL (J5O05_12855).
Step 5: 2-(Formamido)-N1-(5'-phosphoribosyl)acetamidine <=> Aminoimidazole ribotide. ATP + 2-(Formamido)-N1-(5'-phosphoribosyl)acetamidine <=> ADP + Orthophosphate + Aminoimidazole ribotide (R04208, EC 6.3.3.1). Catalysed by phosphoribosylformylglycinamidine cyclo-ligase: purM (J5O05_02965).
Step 6: Aminoimidazole ribotide <=> 5-Carboxyamino-1-(5-phospho-D-ribosyl)imidazole. Reaction R07404. No gene is listed for this step.
Step 7: 5-Carboxyamino-1-(5-phospho-D-ribosyl)imidazole <=> 1-(5-Phospho-D-ribosyl)-5-amino-4-imidazolecarboxylate (R07405, EC 5.4.99.18). Catalysed by 5-(carboxyamino)imidazole ribonucleotide mutase: purE (J5O05_01480).
Step 8: 1-(5-Phospho-D-ribosyl)-5-amino-4-imidazolecarboxylate <=> 1-(5'-Phosphoribosyl)-5-amino-4-(N-succinocarboxamide)-imidazole. ATP + 1-(5-Phospho-D-ribosyl)-5-amino-4-imidazolecarboxylate + L-Aspartate <=> ADP + Orthophosphate + 1-(5'-Phosphoribosyl)-5-amino-4-(N-succinocarboxamide)-imidazole (R04591, EC 6.3.2.6). Catalysed by phosphoribosylaminoimidazole-succinocarboxamide synthase: J5O05_07955.
Step 9: 1-(5'-Phosphoribosyl)-5-amino-4-(N-succinocarboxamide)-imidazole <=> 1-(5'-Phosphoribosyl)-5-amino-4-imidazolecarboxamide. 1-(5'-Phosphoribosyl)-5-amino-4-(N-succinocarboxamide)-imidazole <=> Fumarate + 1-(5'-Phosphoribosyl)-5-amino-4-imidazolecarboxamide (R04559, EC 4.3.2.2). Catalysed by adenylosuccinate lyase: purB.
Step 10: 1-(5'-Phosphoribosyl)-5-amino-4-imidazolecarboxamide <=> 1-(5'-Phosphoribosyl)-5-formamido-4-imidazolecarboxamide. Reaction R04560 or R06975. No gene is listed for this step.
Step 11: 1-(5'-Phosphoribosyl)-5-formamido-4-imidazolecarboxamide <=> IMP. Reaction R01127. No gene is listed for this step.

Reaction sequence 40 (genes listed for only part of it)
Step 1: L-Leucine <=> 4-Methyl-2-oxopentanoate. L-Leucine + 2-Oxoglutarate <=> 4-Methyl-2-oxopentanoate + L-Glutamate (R01090, EC 2.6.1.42). Catalysed by branched-chain amino acid aminotransferase: J5O05_12390.
Step 2: 4-Methyl-2-oxopentanoate + Enzyme N6-(lipoyl)lysine => [Dihydrolipoyllysine-residue (2-methylpropanoyl)transferase] S-(3-methylbutanoyl)dihydrolipoyllysine. 4-Methyl-2-oxopentanoate + Thiamin diphosphate <=> 3-Methyl-1-hydroxybutyl-ThPP + CO2 (R07601, EC 1.2.4.4). Catalysed by 2-oxoisovalerate dehydrogenase E1 component subunit beta: J5O05_00670. Then: 3-Methyl-1-hydroxybutyl-ThPP + Enzyme N6-(lipoyl)lysine <=> [Dihydrolipoyllysine-residue (2-methylpropanoyl)transferase] S-(3-methylbutanoyl)dihydrolipoyllysine + Thiamin diphosphate (R07602, EC 1.2.4.4). Catalysed by 2-oxoisovalerate dehydrogenase E1 component subunit beta: J5O05_00670.
Step 3: [Dihydrolipoyllysine-residue (2-methylpropanoyl)transferase] S-(3-methylbutanoyl)dihydrolipoyllysine <=> 3-Methylbutanoyl-CoA + Enzyme N6-(dihydrolipoyl)lysine. Reaction R04097. No gene is listed for this step.
Step 4: Enzyme N6-(dihydrolipoyl)lysine <=> Enzyme N6-(lipoyl)lysine. Reaction R07618 (lpdA), as in step 3 of reaction sequence 12.
Step 5: From the product of step 3: 3-Methylbutanoyl-CoA <=> 3-Methylcrotonyl-CoA. 3-Methylbutanoyl-CoA + FAD <=> 3-Methylcrotonyl-CoA + FADH2 (R04095, EC 1.3.8.4). Catalysed by isovaleryl-CoA dehydrogenase: J5O05_01810.
Step 6: 3-Methylcrotonyl-CoA <=> 3-Methylglutaconyl-CoA. ATP + 3-Methylcrotonyl-CoA + HCO3- <=> ADP + Orthophosphate + 3-Methylglutaconyl-CoA (R04138, EC 6.4.1.4). Catalysed by 3-methylcrotonyl-CoA carboxylase alpha subunit: J5O05_01825; 3-methylcrotonyl-CoA carboxylase beta subunit: J5O05_01815.
Step 7: 3-Methylglutaconyl-CoA <=> (S)-3-Hydroxy-3-methylglutaryl-CoA. Reaction R02085. No gene is listed for this step.
Step 8: (S)-3-Hydroxy-3-methylglutaryl-CoA <=> Acetoacetate. (S)-3-Hydroxy-3-methylglutaryl-CoA <=> Acetyl-CoA + Acetoacetate (R01360, EC 4.1.3.4). Catalysed by hydroxymethylglutaryl-CoA lyase: J5O05_01830.

Reaction sequence 41 (genes listed for only part of it)
Step 1: alpha-D-Glucose <=> alpha-D-Glucose 6-phosphate. Reaction R01786 (glk), as in step 1 of reaction sequence 25.
Step 2: alpha-D-Glucose 6-phosphate <=> D-Fructose 6-phosphate. Reaction R13199 (pgi), as in step 9 of reaction sequence 3.
Step 3: D-Fructose 6-phosphate <=> D-Fructose 1,6-bisphosphate. ATP + D-Fructose 6-phosphate <=> ADP + D-Fructose 1,6-bisphosphate (R00756, EC 2.7.1.11). Catalysed by 6-phosphofructokinase 1: J5O05_05830.
Step 4: D-Fructose 1,6-bisphosphate <=> Glycerone phosphate + D-Glyceraldehyde 3-phosphate. Reaction R01068 (J5O05_12700), as in step 5 of reaction sequence 31.
Step 5: Glycerone phosphate <=> D-Glyceraldehyde 3-phosphate. Reaction R01015. No gene is listed for this step.
Step 6: D-Glyceraldehyde 3-phosphate <=> 3-Phospho-D-glyceroyl phosphate. Reaction R01061 (J5O05_02390, gap), as in step 3 of reaction sequence 31.
Step 7: 3-Phospho-D-glyceroyl phosphate <=> 3-Phospho-D-glycerate. Reaction R01512 (J5O05_12695), as in step 2 of reaction sequence 31.
Step 8: 3-Phospho-D-glycerate <=> 2-Phospho-D-glycerate. Reaction R01518. No gene is listed for this step.
Step 9: 2-Phospho-D-glycerate <=> Phosphoenolpyruvate. 2-Phospho-D-glycerate <=> Phosphoenolpyruvate + H2O (R00658, EC 4.2.1.11). Catalysed by enolase 1/2/3: eno (J5O05_14175).
Step 10: Phosphoenolpyruvate <=> Pyruvate. Reaction R00200. No gene is listed for this step.

Reaction sequence 42 (genes listed for only part of it)
Step 1: Chorismate <=> 4-Hydroxybenzoate. 4-Hydroxybenzoate + Pyruvate <=> Chorismate (R01302, EC 4.1.3.40). Catalysed by chorismate lyase: J5O05_12925.
Step 2: 4-Hydroxybenzoate + all-trans-Polyprenyl diphosphate <=> 4-Hydroxy-3-polyprenylbenzoate. all-trans-Polyprenyl diphosphate + 4-Hydroxybenzoate <=> 4-Hydroxy-3-polyprenylbenzoate + Diphosphate (R05000, EC 2.5.1.39). Catalysed by 4-hydroxybenzoate polyprenyltransferase: ubiA (J5O05_12930).
Step 3: 4-Hydroxy-3-polyprenylbenzoate <=> 2-Polyprenylphenol. 2-Polyprenylphenol + CO2 <=> 4-Hydroxy-3-polyprenylbenzoate (R04985, EC 4.1.1.98). Catalysed by 4-hydroxy-3-polyprenylbenzoate decarboxylase: ubiD (J5O05_09260); flavin prenyltransferase: J5O05_11975.
Step 4: 2-Polyprenylphenol <=> 2-Polyprenyl-6-hydroxyphenol. Reaction R08768. No gene is listed for this step.
Step 5: 2-Polyprenyl-6-hydroxyphenol <=> 2-Polyprenyl-6-methoxyphenol. 2-Polyprenyl-6-hydroxyphenol + S-Adenosyl-L-methionine <=> 2-Polyprenyl-6-methoxyphenol + S-Adenosyl-L-homocysteine (R08769, EC 2.1.1.222). Catalysed by 2-polyprenyl-6-hydroxyphenyl methylase / 3-demethylubiquinone-9 3-methyltransferase: ubiG (J5O05_00800).
Step 6: 2-Polyprenyl-6-methoxyphenol <=> 2-Methoxy-6-all-trans-polyprenyl-1,4-benzoquinol. Reaction R12658. No gene is listed for this step.
Step 7: 2-Methoxy-6-all-trans-polyprenyl-1,4-benzoquinol <=> 5-Methoxy-2-methyl-3-(all-trans-polyprenyl)benzene-1,4-diol. S-Adenosyl-L-methionine + 2-Methoxy-6-all-trans-polyprenyl-1,4-benzoquinol <=> S-Adenosyl-L-homocysteine + 5-Methoxy-2-methyl-3-(all-trans-polyprenyl)benzene-1,4-diol (R09737, EC 2.1.1.201). Catalysed by demethylmenaquinone methyltransferase / 2-methoxy-6-polyprenyl-1,4-benzoquinol methylase: ubiE (J5O05_09025).
Step 8: 5-Methoxy-2-methyl-3-(all-trans-polyprenyl)benzene-1,4-diol <=> 3-Demethylubiquinol. 5-Methoxy-2-methyl-3-(all-trans-polyprenyl)benzene-1,4-diol + Reduced acceptor + Oxygen <=> 3-Demethylubiquinol + Acceptor + H2O (R12067, EC 1.14.99.60). Catalysed by 3-demethoxyubiquinol 3-hydroxylase: J5O05_14795.
Step 9: 3-Demethylubiquinol <=> Ubiquinol. S-Adenosyl-L-methionine + 3-Demethylubiquinol <=> S-Adenosyl-L-homocysteine + Ubiquinol (R12657, EC 2.1.1.64). Catalysed by 2-polyprenyl-6-hydroxyphenyl methylase / 3-demethylubiquinone-9 3-methyltransferase: ubiG.

Reaction sequence 43 (genes listed for only part of it)
Step 1: GTP <=> Formamidopyrimidine nucleoside triphosphate. Reaction R00428 (folE, J5O05_05575), as in step 1 of reaction sequence 30.
Step 2: Formamidopyrimidine nucleoside triphosphate <=> 2,5-Diaminopyrimidine nucleoside triphosphate. Reaction R05046 (folE, J5O05_05575), as in step 2 of reaction sequence 30.
Step 3: 2,5-Diaminopyrimidine nucleoside triphosphate <=> 2,5-Diamino-6-(5'-triphosphoryl-3',4'-trihydroxy-2'-oxopentyl)-amino-4-oxopyrimidine. Reaction R05048 (folE, J5O05_05575), as in step 3 of reaction sequence 30.
Step 4: 2,5-Diamino-6-(5'-triphosphoryl-3',4'-trihydroxy-2'-oxopentyl)-amino-4-oxopyrimidine <=> 7,8-Dihydroneopterin 3'-triphosphate. Reaction R04639 (folE, J5O05_05575), as in step 4 of reaction sequence 30.
Step 5: 7,8-Dihydroneopterin 3'-triphosphate <=> 6-Carboxy-5,6,7,8-tetrahydropterin. Reaction R09959. No gene is listed for this step.
Step 6: 6-Carboxy-5,6,7,8-tetrahydropterin <=> 7-Carboxy-7-carbaguanine. 6-Carboxy-5,6,7,8-tetrahydropterin <=> 7-Carboxy-7-carbaguanine + Ammonia (R10002, EC 4.3.99.3). Catalysed by 7-carboxy-7-deazaguanine synthase: queE (J5O05_16480).
Step 7: 7-Carboxy-7-carbaguanine <=> 7-Cyano-7-carbaguanine. 2 ATP + Ammonia + 7-Carboxy-7-carbaguanine <=> 2 AMP + 2 Diphosphate + 7-Cyano-7-carbaguanine (R09978, EC 6.3.4.20). Catalysed by 7-cyano-7-deazaguanine synthase: queC (J5O05_16475).
Step 8: 7-Cyano-7-carbaguanine <=> 7-Aminomethyl-7-carbaguanine. 7-Aminomethyl-7-carbaguanine + 2 NADP+ <=> 7-Cyano-7-carbaguanine + 2 NADPH + 2 H+ (R07605, EC 1.7.1.13). Catalysed by 7-cyano-7-deazaguanine reductase: queF (J5O05_16585).

Reaction sequence 44
Step 1: Oxaloacetate + Propanoyl-CoA <=> 2-Methylcitrate. 2-Methylcitrate + CoA <=> Propanoyl-CoA + Oxaloacetate + H2O (R00931, EC 2.3.3.5). Catalysed by 2-methylcitrate synthase: prpC.
Step 2: 2-Methylcitrate <=> 2-Methyl-trans-aconitate. 2-Methylcitrate <=> 2-Methyl-trans-aconitate + H2O (R11263, EC 4.2.1.117). Catalysed by 2-methylcitrate dehydratase (2-methyl-trans-aconitate forming): acnD (J5O05_17920).
Step 3: 2-Methyl-trans-aconitate <=> (Z)-But-2-ene-1,2,3-tricarboxylate (R11264, EC 5.3.3.-). Catalysed by 2-methylaconitate isomerase: prpF (J5O05_17925).

This pathway is Metabolic pathways - Pseudoalteromonas xiamenensis.
KEGG pathway pxi01100
